beta-Alanine metabolism in Chlamydomonas reinhardtii
Subsystem of iCre1355_auto (FarukEfe/McMasterU-iGEM-2025-Modelling), a genome-scale metabolic model of Chlamydomonas reinhardtii. It holds 12 reactions and 14 genes.

1. S-adenosylmethioninamine:spermidine 3-aminopropyltransferase (ASAPT), EC 2.5.1.16, 2.5.1.22
   5-Methylthioadenosine + Spermine + H+ <=> S-Adenosylmethioninamine + Spermidine  (chloroplast)
   Genes: Cre06.g251500.t1.2

2. Propanoyl-CoA:(acceptor) 2,3-oxidoreductase (PPCOAOm), EC 1.3.8.7
   Propanoyl-CoA + Flavin adenine dinucleotide oxidized <=> Flavin adenine dinucleotide reduced + Propenoyl-CoA  (mitochondria)
   Genes: Cre11.g467350.t1.2 or Cre16.g675850.t1.2

3. beta-alanine:2-oxoglutarate aminotransferase (BAOAT)
   beta-Alanine + 2-Oxoglutarate <=> Malonate semialdehyde + L-Glutamate  (mitochondria)
   Genes: Cre09.g413750.t1.1

4. beta-Alanine dipeptidase (BADP), EC 3.4.13.20, 3.4.13.5
   Anserine + H2O => beta-Alanine + N(pai)-Methyl-L-histidine  (cytosol)
   Genes: Cre12.g496950.t1.1

5. pantoate---beta-alanine ligase (PBAL), EC 6.3.2.1
   ATP + (R)-Pantoate + beta-Alanine => AMP + Diphosphate + (R)-Pantothenate + 2 H+  (cytosol)
   Genes: Cre02.g090150.t1.2

6. L-histidine:beta-alanine ligase (ADP-forming) (HAL)
   beta-Alanine + L-Histidine + ATP => L-Carnosine + ADP + Phosphate + H+  (cytosol)
   Genes: Cre13.g582800.t1.2

7. Histidine dipeptidase (HIDP)
   L-Carnosine + H2O => beta-Alanine + L-Histidine  (cytosol)
   Genes: Cre13.g607000.t1.2

8. primary-amine oxidase (PAO)
   1,3-Diaminopropane + O2 + H2O => beta-Aminopropion aldehyde + Ammonium + Hydrogen peroxide  (chloroplast)
   Genes: Cre01.g000650.t1.1 or Cre09.g402515.t1.1

9. 3-aminopropanal:NAD+ oxidoreductase (APOR)
   beta-Aminopropion aldehyde + Nicotinamide adenine dinucleotide + H2O => beta-Alanine + Nicotinamide adenine dinucleotide - reduced + 2 H+  (chloroplast)
   Genes: Cre12.g500150.t1.1

10. dihydropyrimidine dehydrogenase (NADP+) (DHDH)
   5,6-dihydrouracil + Nicotinamide adenine dinucleotide phosphate <=> Uracil + Nicotinamide adenine dinucleotide phosphate - reduced + H+  (cytosol)
   Genes: Cre13.g578750.t1.2

11. dihydropyrimidinase (DHPD), EC 3.5.2.2
   5,6-dihydrouracil + H2O <=> N-Carbamoyl-beta-alanine  (cytosol)
   Genes: Cre02.g097000.t1.2

12. beta-ureidopropionase (BUPN), EC 3.5.1.6
   N-Carbamoyl-beta-alanine + H2O + H+ => beta-Alanine + CO2 + Ammonium  (cytosol)
   Genes: Cre01.g022650.t1.2

Genes: Cre06.g251500.t1.2, Cre11.g467350.t1.2, Cre16.g675850.t1.2, Cre09.g413750.t1.1, Cre12.g500150.t1.1, Cre12.g496950.t1.1, Cre13.g607000.t1.2, Cre01.g000650.t1.1, Cre09.g402515.t1.1, Cre02.g090150.t1.2, Cre13.g582800.t1.2, Cre13.g578750.t1.2, Cre02.g097000.t1.2, Cre01.g022650.t1.2